RM11 (cdanielmachado/yeast_36_strains): Complex Alcohol Metabolism
Organism: Saccharomyces cerevisiae S288C
26 reactions and 18 genes.
The model file names no subsystems; reactions are grouped by the subsystem or pathway that their identifiers have in BiGG, VMH, KEGG or MetaCyc, so a group may be only a fragment of its pathway.

1. 3 Isopropylmalate 3 methyltransferase
   3-Carboxy-2-hydroxy-4-methylpentanoate + S-Adenosyl-L-methionine -> 3 isopropylmalate methyl ester + S-Adenosyl-L-homocysteine  (cytosol)
   Genes: TMT1 [YER175C]

2. 3 Methyl 2 oxobutanoate decarboxylase, EC 4.1.1.72
   3-Methyl-2-oxobutanoate + H+ -> 2 methylpropanal + CO2  (cytosol)
   Genes: PDC1 [YLR044C] or PDC5 [YLR134W] or (PDC6 [YGR087C] and PDC6 [YGR087C])

3. Aldehyde dehydrogenase  isobutyl alcohol  NAD, EC 1.1.1.1
   2 methylpropanal + H+ + NADH -> Isobutyl alcohol + NAD+  (cytosol)
   Genes: ADH1 [YOL086C] or ADH5 [YBR145W] or ADH4 [YGL256W] or SFA1 [YDL168W] or ADH2 [YMR303C]

4. Alcohol Acetyltransferase  isobutyl alcohol
   Acetyl-CoA + Isobutyl alcohol -> CoA + Isobutyl acetate  (cytosol)
   Genes: ATF1 [YOR377W] or ATF2 [YGR177C]

5. Isobutyl acetate hydrolyzing esterase, EC 3.1
   H2O + Isobutyl acetate -> Acetate + H+ + Isobutyl alcohol  (cytosol)
   Genes: IAH1 [YOR126C]

6. Aldehyde dehydrogenase  isobutyl alcohol  NADP, EC 1.1.1, 1.1.1.1, 1.1.1.21
   2 methylpropanal + H+ + NADPH -> Isobutyl alcohol + NADP+  (cytosol)
   Genes: CSG2 [YBR036C] or ADH6 [YMR318C]

7. 3 Methyl 2 oxopentanoate decarboxylase, EC 4.1.1.72
   (S)-3-Methyl-2-oxopentanoate + H+ -> 2 methylbutyraldehyde + CO2  (cytosol)
   Genes: PDC6 [YGR087C] or THI3 [YDL080C] or PDC1 [YLR044C] or PDC5 [YLR134W] or ARO10 [YDR380W]

8. Aldehyde dehydrogenase  2 methylbutanol  NAD, EC 1.1.1.1, 1.1.1.2
   2 methylbutyraldehyde + H+ + NADH -> 2 methyl 1 butanol + NAD+  (cytosol)
   Genes: ADH4 [YGL256W] or ADH2 [YMR303C] or ADH5 [YBR145W] or SFA1 [YDL168W] or ADH1 [YOL086C]

9. Alcohol Acetyltransferase  2 methylbutanol
   2 methyl 1 butanol + Acetyl-CoA -> 2 methylbutyl acetate + CoA  (cytosol)
   Genes: ATF1 [YOR377W] or ATF2 [YGR177C]

10. Aldehyde dehydrogenase  2 methylbutanol  NADP, EC 1.1.1.2, 1.1.1.21
   2 methylbutyraldehyde + H+ + NADPH -> 2 methyl 1 butanol + NADP+  (cytosol)
   Genes: ADH6 [YMR318C] or YPR1 [YDR368W] or CSG2 [YBR036C]

11. 4 Methyl 2 oxopentanoate decarboxylase, EC 4.1.1.1
   4-Methyl-2-oxopentanoate + H+ -> 3 Methylbutanal + CO2  (cytosol)
   Genes: THI3 [YDL080C] or ARO10 [YDR380W]

12. Aldehyde dehydrogenase  isoamyl alcohol  NAD, EC 1.1.1.1, 1.1.1.265
   3 Methylbutanal + H+ + NADH -> Isoamyl alcohol + NAD+  (cytosol)
   Genes: ADH1 [YOL086C] or ADH4 [YGL256W] or SFA1 [YDL168W] or ADH2 [YMR303C] or ADH5 [YBR145W]

13. Alcohol Acetyltransferase  isoamyl alcohol, EC 2.3.1.84
   Acetyl-CoA + Isoamyl alcohol -> CoA + Isoamyl acetate  (cytosol)
   Genes: ATF1 [YOR377W] or ATF2 [YGR177C]

14. Isoamyl acetate hydrolyzing esterase, EC 3.1
   H2O + Isoamyl acetate -> Acetate + H+ + Isoamyl alcohol  (cytosol)
   Genes: IAH1 [YOR126C]

15. Aldehyde dehydrogenase  isoamyl alcohol  NADP, EC 1.1.1.265
   3 Methylbutanal + H+ + NADPH -> Isoamyl alcohol + NADP+  (cytosol)
   Genes: ADH6 [YMR318C] or CSG2 [YBR036C]

16. Aldehyde dehydrogenase  2 methylbutanol  NAD   mitochondrial, EC 1.1.1.1, 1.1.1.2
   2 methylbutyraldehyde + H+ + NADH -> 2 methyl 1 butanol + NAD+  (mitochondria)
   Genes: ADH3 [YMR083W]

17. Aldehyde dehydrogenase  isobutyl alcohol  NAD   mitochondrial, EC 1.1.1.1
   2 methylpropanal + H+ + NADH -> Isobutyl alcohol + NAD+  (mitochondria)
   Genes: ADH3 [YMR083W]

18. Aldehyde dehydrogenase  isoamyl alcohol  NAD   mitochondrial, EC 1.1.1.1, 1.1.1.265
   3 Methylbutanal + H+ + NADH -> Isoamyl alcohol + NAD+  (mitochondria)
   Genes: ADH3 [YMR083W]

19. Aldehyde dehydrogenase  2 phenylethanol  NAD, EC 1.1.1.1, 1.1.1.90
   H+ + NADH + Phenylacetaldehyde -> 2 phenylethanol + NAD+  (cytosol)
   Genes: ADH1 [YOL086C] or ADH2 [YMR303C] or ADH4 [YGL256W] or SFA1 [YDL168W] or ADH5 [YBR145W]

20. Alcohol Acetyltransferase  Phenylethanol alcohol, EC 2.3.1.224
   2 phenylethanol + Acetyl-CoA -> CoA + Phenethyl acetate  (cytosol)
   Genes: ATF1 [YOR377W] or ATF2 [YGR177C]

21. Aldehyde dehydrogenase  2 phenylethanol  NAD   mitochondrial, EC 1.1.1.1, 1.1.1.90
   H+ + NADH + Phenylacetaldehyde -> 2 phenylethanol + NAD+  (mitochondria)
   Genes: ADH3 [YMR083W]

22. Aldehyde dehydrogenase  2 phenylethanol  NADP, EC 1.1.1, 1.1.1.21
   H+ + NADPH + Phenylacetaldehyde -> 2 phenylethanol + NADP+  (cytosol)
   Genes: ADH6 [YMR318C] or CSG2 [YBR036C]

23. Aldehyde dehydrogenase  tryptophol  NAD, EC 1.1.1.190
   H+ + Indole 3 acetaldehyde + NADH -> Indole 3 ethanol + NAD+  (cytosol)
   Genes: ADH5 [YBR145W] or SFA1 [YDL168W] or ADH4 [YGL256W] or ADH2 [YMR303C] or ADH1 [YOL086C]

24. Aldehyde dehydrogenase  tryptophol  NAD   mitochondrial, EC 1.1.1.190
   H+ + Indole 3 acetaldehyde + NADH -> Indole 3 ethanol + NAD+  (mitochondria)
   Genes: ADH3 [YMR083W]

25. Ethyl acetate hydrolyzing esterase
   Acetic ester + H2O -> Acetate + Ethanol + H+  (cytosol)
   Genes: IAH1 [YOR126C]

26. Alcohol Acetyltransferase  ethanol
   Acetyl-CoA + Ethanol -> Acetic ester + CoA  (cytosol)
   Genes: ATF1 [YOR377W] or ATF2 [YGR177C]